cyanide detoxification I in an organism or community that the file does not name
Subsystem of filtered-Reactions.tbl (DriesClose/Validation-PaRMMoSaHN), a genome-scale metabolic model of an organism or community that the file does not name. It holds 3 reactions and 1 gene.

- HCN + Cysteine ⇌ H+ + H2S + L-3-Cyanoalanine in the cytosol. Cysteine hydrogen-sulfide-lyase (adding HCN) (EC 4.4.1.9), encoded by KMAKEL_12665. KEGG R02846, R03524; MetaNetX MNXR107771.
- L-Cysteine + HCN → H+ + H2S + L-3-Cyanoalanine in the cytosol. L-cysteine hydrogen-sulfide-lyase (adding HCN) (EC 4.4.1.9), encoded by KMAKEL_12665. KEGG R02846, R03524; MetaNetX MNXR107771.
- HCN + D-Cysteine → H+ + H2S + L-3-Cyanoalanine in the cytosol. Cysteine hydrogen-sulfide-lyase (adding HCN) (EC 4.4.1.9), encoded by KMAKEL_12665.